HS_578T_Zielinski_2017_core (PhysiCelldFBA/dfba_sbml_models): Glutamate metabolism
Organism: Homo sapiens
4 reactions and 6 genes.
The model file names no subsystems; reactions are grouped by the subsystem or pathway that their identifiers have in BiGG, VMH, KEGG or MetaCyc, so a group may be only a fragment of its pathway.

1. carbamoyl-phosphate synthase (ammonia) (mitochondria (CBPSam), EC 6.3.4.16, 6.3.5.5
   2 ATP + Bicarbonate + Ammonium → 2 ADP + Carbamoyl phosphate + 2 H+ + Phosphate  (mitochondrion)
   Genes: CPS1 or CPS1

2. glutaminase (mitochondrial) (GLUNm), EC 1.4.1.13, 1.4.7.1, 3.5.1.2
   L-Glutamine + H2O → L-Glutamate + Ammonium  (mitochondrion)
   Genes: GLS or GLS2 or GLS2

3. glutamate dehydrogenase (NADP), mitochondrial (GLUDym), EC 1.4.1.13, 1.4.1.3, 1.4.1.4
   L-Glutamate + H2O + NADP+ → 2-Oxoglutarate + H+ + NADPH + Ammonium  (mitochondrion)
   Genes: GLUD2 or GLUD1

4. 1-pyrroline-5-carboxylate dehydrogenase, mitochondrial (P5CDm), EC 1.2.1.88, 1.5.1.12
   1-Pyrroline-5-carboxylate + 2 H2O + NADP+ → L-Glutamate + H+ + NADPH  (mitochondrion)
   Genes: ALDH4A1 or ALDH4A1